One subsystem of AGORA2 Escherichia coli KTE6, a genome-scale metabolic model of Escherichia coli KTE6, version 2.01: 16 reactions and 30 genes.

1. 2-Hydroxybutyrate:NAD+ Oxidoreductase, EC 1.1.1.27
   2-Hydroxybutyrate + NAD+ <=> 2-Oxobutanoate + H+ + NADH  (cytosol)
   Genes: WCG_RS18340

2. 2-Oxobutanoate formate lyase, EC 2.3.1.54
   2-Oxobutanoate + CoA => Formate + Propanoyl-CoA  (cytosol)
   Genes: (WCG_RS20760 or WCG_RS09935 or WCG_RS16290) or WCG_RS20760

3. 2-Methylcitrate Synthase, EC 2.3.3.5
   H2O + Oxaloacetate + Propanoyl-CoA => 2-methylcitrate(3-) + CoA + H+  (cytosol)
   Genes: (WP_001285906.1 or WCG_RS12155) or WCG_RS15970

4. 2-methylcitrate dehydratase, EC 4.2.1.79
   2-methylcitrate(3-) => (Z)-but-2-ene-1,2,3-tricarboxylate + H2O  (cytosol)
   Genes: WP_001275894.1 or WCG_RS12150

5. 2-methylisocitrate dehydratase, EC 4.2.1.99
   (Z)-but-2-ene-1,2,3-tricarboxylate + H2O => (2S,3R)-3-hydroxybutane-1,2,3-tricarboxylate  (cytosol)

6. methylisocitrate lyase, EC 4.1.3.30
   (2S,3R)-3-hydroxybutane-1,2,3-tricarboxylate <=> Pyruvate + Succinate  (cytosol)
   Genes: WP_000052198.1 or WCG_RS12160

7. Malonyl CoA pyruvate carboxytransferase
   Malonyl-CoA + Pyruvate <=> Acetyl-CoA + Oxaloacetate  (cytosol)
   Genes: WCG_RS14640

8. S 2 Methyl 3 oxopropanoyl CoA pyruvate carboxyltransferase
   (S)-methylmalonyl-CoA(5-) + Pyruvate <=> Oxaloacetate + Propanoyl-CoA  (cytosol)
   Genes: WCG_RS14640

9. Propanoyl-CoA:acetyl-CoA C-acyltransferase
   choloyl-CoA(4-) + Propanoyl-CoA <=> 3alpha,7alpha,12alpha-trihydroxy-24-oxo-5beta-cholestan-26-oyl-CoA(4-) + CoA  (cytosol)
   Genes: WCG_RS12130 or WP_001295812.1

10. Phosphate acetyltransferase, EC 2.3.1.8
   phosphate + Propanoyl-CoA => CoA + Propanoyl phosphate  (cytosol)
   Genes: WP_000086709.1 or WP_000584522.1 or WCG_RS01515

11. Propionate kinase, EC 2.7.2.1
   ADP + Propanoyl phosphate <=> ATP + Propionate  (cytosol)
   Genes: (WCG_RS01520 or WCG_RS20755 or WP_000095707.1) or WCG_RS20755 or WCG_RS20755

12. Acetate Coenzyme A Ligase (ADP-Forming), EC 6.2.1.13
   ATP + CoA + Propionate => ADP + phosphate + Propanoyl-CoA  (cytosol)
   Genes: (WP_000078193.1 or WCG_RS15585) and (WP_000010274.1 or WCG_RS12145)

13. Acetyl Coenzyme A Synthase (Propionate), EC 6.2.1.17
   ATP + CoA + Propionate => AMP + Propanoyl-CoA + Diphosphate  (cytosol)
   Genes: WCG_RS12145 or WP_000010274.1

14. 3-Hydroxypropionate Dehydrogenase, EC 1.1.1.59
   3-hydroxypropionate + NAD+ <=> H+ + 3-oxopropanoate + NADH  (cytosol)
   Genes: WCG_RS05765

15. 3-Oxopropanoate:NADP+ oxidoreductase (decarboxylating, CoA-acetylating)
   CoA + 3-oxopropanoate + NADP+ <=> H+ + Malonyl-CoA + NADPH  (cytosol)
   Genes: WCG_RS19235 or WP_001289165.1 or WP_000799949.1

16. Acetoacetyl Coenzyme A:Acetate Coa-Transferase, EC 6.2.1.16
   Acetoacetate + ATP + CoA => Acetoacetyl-CoA + AMP + Diphosphate  (cytosol)
   Genes: unknown gene and (WP_001295492.1 or WCG_RS04660)

Subsystem: Propanoate metabolism